mandelate degradation I in an organism or community that the file does not name
Subsystem of Onthocola_B_stercoravium_corn_gapFilled_adapted (ParkinsonLab/Chicken_microbiome), a genome-scale metabolic model of an organism or community that the file does not name. It holds 6 reactions and 1 gene.

- H2O + NAD + p-Hydroxybenzaldehyde ⇌ 2 H+ + NADH + 4-Hydroxybenzoate in the cytosol. 4-hydroxybenzaldehyde:NAD+ oxidoreductase (EC 1.2.1.28), encoded by k141_208_279_1709.
- H2O + NAD + Benzaldehyde ⇌ 2 H+ + NADH + Benzoate in the cytosol. Benzaldehyde:NAD+ oxidoreductase (EC 1.2.1.29), encoded by k141_208_279_1709.
- H2O + NADP + p-Tolualdehyde ⇌ 2 H+ + NADPH + Toluate in the cytosol. p-Methylbenzaldehyde:NADP+ oxidoreductase (EC 1.2.1.28), no gene assigned.
- H2O + NADP + o-Tolualdehyde ⇌ 2 H+ + NADPH + o-Toluate in the cytosol. rxn03934 (EC 1.2.1.28), no gene assigned.
- H2O + NADP + m-Tolualdehyde ⇌ 2 H+ + NADPH + m-toluate in the cytosol. rxn03935 (EC 1.2.1.28), no gene assigned.
- H2O + NAD + 3-Hydroxybenzaldehyde ⇌ 2 H+ + NADH + 3-Hydroxybenzoate in the cytosol. 3-hydroxybenzaldehyde:NAD+ oxidoreductase (EC 1.2.1.28), encoded by k141_208_279_1709.